One subsystem of cglutamicum_growth_product_cost (HamedRst/GEM-engine), a genome-scale metabolic model of Corynebacterium glutamicum ATCC 13032: 13 reactions and 17 genes.

- 5-amino-1-(5-phospho-D-ribosyl)imidazole + CO2 <=> 5-amino-1-(5-phospho-D-ribosyl)imidazole-4-carboxylate + H+ in the cytosol. Phosphoribosylaminoimidazole carboxylase (EC 4.1.1.21), encoded by lcl_NC_006958_1_prot_WP_003858249_1_691 or (lcl_NC_006958_1_prot_WP_003858249_1_691 and lcl_NC_006958_1_prot_WP_011265608_1_688) or (lcl_NC_006958_1_prot_WP_003863574_1_721 and lcl_NC_006958_1_prot_WP_011265608_1_688). Rhea 10793, 10794; MetaNetX MNXR95646.
- D-Glucosamine 1-phosphate + Acetyl-CoA => CoA + H+ + N-Acetyl-D-glucosamine 1-phosphate in the cytosol. Glucosamine-1-phosphate N-acetyltransferase (EC 2.3.1.4, 2.3.1.157), encoded by lcl_NC_006958_1_prot_WP_011013993_1_917. MetaNetX MNXR99841.
- UTP + H+ + N-Acetyl-D-glucosamine 1-phosphate => UDP-N-acetyl-D-glucosamine + Diphosphate in the cytosol. UDP-N-acetylglucosamine diphosphorylase (EC 2.7.7.23), encoded by lcl_NC_006958_1_prot_WP_011013993_1_917. MetaNetX MNXR105033.
- H+ + DTTP + D-Glucose 1-phosphate => DTDPglucose + Diphosphate in the cytosol. Glucose-1-phosphate thymidylyltransferase (EC 2.7.7.24), encoded by lcl_NC_006958_1_prot_WP_011013572_1_327. Rhea 15228, 15225; KEGG R02328; MetaNetX MNXR99846.
- DTDPglucose => H2O + DTDP-4-dehydro-6-deoxy-D-glucose in the cytosol. DTDPglucose 4,6-dehydratase (EC 4.2.1.46), encoded by lcl_NC_006958_1_prot_WP_011013466_1_199 or lcl_NC_006958_1_prot_WP_011013574_1_329. Rhea 17221, 17223; KEGG R06513; MetaNetX MNXR104761.
- DTDPglucose <=> Dtdp-galactose in the cytosol. UDPglucose 4-epimerase, encoded by lcl_NC_006958_1_prot_WP_011013564_1_319.
- H+ + UTP + D-Glucose 1-phosphate => Diphosphate + UDPglucose in the cytosol. UTP-glucose-1-phosphate uridylyltransferase (irreversible) (EC 2.7.7.9, 2.7.7.64), encoded by lcl_NC_006958_1_prot_WP_003858460_1_857. Rhea 19889, 19890; KEGG R00289; MetaNetX MNXR143121.
- UDPglucose <=> UDPgalactose in the cytosol. UDPglucose 4-epimerase (EC 5.1.3.2), encoded by lcl_NC_006958_1_prot_WP_011013564_1_319 or lcl_NC_006958_1_prot_WP_011014754_1_1820 or lcl_NC_006958_1_prot_WP_011265533_1_342. Rhea 22168, 22169; KEGG R00291; MetaNetX MNXR143428.
- 2 NAD+ + H2O + UDPglucose => 2 NADH + UDP-D-glucuronate + 3 H+ in the cytosol. UDPglucose 6-dehydrogenase (EC 1.1.1.22), encoded by lcl_NC_006958_1_prot_WP_011013598_1_353 or lcl_NC_006958_1_prot_WP_162467876_1_2720. Rhea 23596, 23598; KEGG R00286; MetaNetX MNXR141783.
- D-Mannose 1-phosphate <=> D-Mannose 6-phosphate in the cytosol. Phosphomannomutase (EC 5.4.2.8), encoded by lcl_NC_006958_1_prot_WP_003858287_1_663 or lcl_NC_006958_1_prot_WP_003863574_1_721 or lcl_NC_006958_1_prot_WP_011013744_1_562. Rhea 11143, 11141; KEGG R01818; MetaNetX MNXR101729.
- D-Mannose 6-phosphate <=> D-Fructose 6-phosphate in the cytosol. Mannose-6-phosphate isomerase (EC 5.3.1.8), encoded by lcl_NC_006958_1_prot_WP_011013865_1_723. KEGG R01819; MetaNetX MNXR101382.
- H+ + NADPH + DTDP-4-dehydro-6-deoxy-L-mannose => DTDP-L-rhamnose + NADP+ in the cytosol. DTDP-4-dehydrorhamnose reductase (EC 1.1.1.133), encoded by lcl_NC_006958_1_prot_WP_011013573_1_328. Rhea 21799, 21796; KEGG R02777; MetaNetX MNXR104760.
- DTDP-L-rhamnose + NADP+ <=> NADPH + H+ + DTDP-4-dehydro-6-deoxy-L-mannose in the cytosol. TDPDRRr, encoded by lcl_NC_006958_1_prot_WP_011013573_1_328.

Subsystem: G cgb00541